Model Exported from COBRA Toolbox (emilpaulitz/PCM): MetaCyc:glycolysis II (from fructose 6-phosphate)
Organism: an organism or community that the file does not name
9 reactions and 18 genes.

1. 2-phospho-D-glycerate hydro-lyase (phosphoenolpyruvate-forming), EC 4.2.1.11
   2-Phosphoglycerate ⇌ H2O, water + Phosphoenolpyruvate  (chloroplast)
   Genes: KI387_023286 or lcl_JAHRHJ020000005.1_prot_KAH9314659.1_1211

2. D-Fructose-1,6-bisphosphate 1-phosphohydrolase, EC 3.1.3.11
   H2O, water + Fructose 1,6-bisphosphate → Orthophosphate + 2 H+, proton + D-Fructose 6-phosphate  (chloroplast)
   Genes: KI387_013222

3. ATP:D-fructose-6-phosphate 1-phosphotransferase, EC 2.7.1.11
   Adenosine 5-triphosphate + H+, proton + D-Fructose 6-phosphate → Adenosine 5-diphosphate + Fructose 1,6-bisphosphate  (chloroplast)
   Genes: KI387_011849 or KI387_022290

4. ATP:3-phospho-D-glycerate 1-phosphotransferase, EC 2.7.2.3
   Adenosine 5-triphosphate + 3-Phosphoglycerate ⇌ Adenosine 5-diphosphate + 3-Phospho-D-glyceroyl phosphate  (chloroplast)
   Genes: KI387_023957

5. Pyr kinase, EC 2.7.1.40
   Adenosine 5-diphosphate + Phosphoenolpyruvate + H+, proton → Adenosine 5-triphosphate + Pyruvate  (chloroplast)
   Genes: (At1g32440 and lcl_JAHRHJ020000007.1_prot_KAH9307843.1_655) or (lcl_JAHRHJ020000007.1_prot_KAH9307843.1_655 and At5g52920)

6. ATP:pyruvate,water phosphotransferase, EC 2.7.9.2
   H2O, water + Adenosine 5-triphosphate + Pyruvate → Orthophosphate + Adenosine 5-monophosphate + Phosphoenolpyruvate + 2 H+, proton  (chloroplast)
   Genes: GRMZM2G412611_T01.CDS
   Note: Evidence and GPR from Uniprot or BRENDA

7. D-glyceraldehyde-3-phosphate:NAD+ oxidoreductase (phosphorylating), EC 1.2.1.12, 1.2.1.59
   NAD+ + Orthophosphate + Glyceraldehyde 3-phosphate ⇌ NADH + H+, proton + 3-Phospho-D-glyceroyl phosphate  (chloroplast)
   Genes: KI387_027202

8. D-fructose-1,6-bisphosphate D-glyceraldehyde-3-phosphate-lyase (glycerone-phosphate-forming), EC 4.1.2.13
   Fructose 1,6-bisphosphate ⇌ 4 H+, proton + Dihydroxyacetone phosphate + Glyceraldehyde 3-phosphate  (chloroplast)
   Genes: KI387_022338 or KI387_031804 or lcl_JAHRHJ020000005.1_prot_KAH9313711.1_233 or lcl_JAHRHJ020000005.1_prot_KAH9314140.1_687 or lcl_JAHRHJ020003813.1_prot_KAH9287687.1_268

9. D-glyceraldehyde-3-phosphate aldose-ketose-isomerase, EC 5.3.1.1
   Glyceraldehyde 3-phosphate ⇌ Dihydroxyacetone phosphate  (chloroplast)
   Genes: KI387_013201 or lcl_JAHRHJ020000009.1_prot_KAH9301618.1_1729

Genes: KI387_023286, lcl_JAHRHJ020000005.1_prot_KAH9314659.1_1211, KI387_011849, KI387_022290, KI387_013222, KI387_013201, lcl_JAHRHJ020000009.1_prot_KAH9301618.1_1729, KI387_027202, KI387_022338, KI387_031804, lcl_JAHRHJ020000005.1_prot_KAH9313711.1_233, lcl_JAHRHJ020000005.1_prot_KAH9314140.1_687, lcl_JAHRHJ020003813.1_prot_KAH9287687.1_268, KI387_023957, At1g32440, lcl_JAHRHJ020000007.1_prot_KAH9307843.1_655, At5g52920, GRMZM2G412611_T01.CDS